One subsystem of iCBI665 (maranasgroup/iCTH669), a genome-scale metabolic model of an organism or community that the file does not name: 7 reactions and 7 genes.
The model file names no subsystems; reactions are grouped by the subsystem or pathway that their identifiers have in BiGG, VMH, KEGG or MetaCyc, so a group may be only a fragment of its pathway.

- ATP + L Glutamate + Tetrahydrofolate → ADP + H plus + Phosphate + THF L glutamate in the cytosol_0. Tetrahydrofolate:L-glutamate gamma-ligase (ADP-forming) (EC 6.3.2.17), encoded by CLO1313_RS04435_CDS_1.
- H2O + 5 10 Methenyltetrahydrofolate ⇌ 10 Formyltetrahydrofolate + H plus in the cytosol_0. Methenyltetrahydrofolate cyclohydrolase (EC 3.5.4.9), encoded by CLO1313_RS05690_CDS_1.
- ATP + Formate + Tetrahydrofolate → 10 Formyltetrahydrofolate + ADP + Phosphate in the cytosol_0. Formate-tetrahydrofolate ligase (EC 6.3.4.3), encoded by CLO1313_RS00160_CDS_1 or CLO1313_RS05155_CDS_1 or CLO1313_RS05160_CDS_1.
- 5 10 Methylenetetrahydrofolate + NADP ⇌ 5 10 Methenyltetrahydrofolate + NADPH in the cytosol_0. Methylenetetrahydrofolate dehydrogenase (NADP) (EC 1.5.1.5), encoded by CLO1313_RS05690_CDS_1.
- Dihydrofolate + NADP → Folate + H plus + NADPH in the cytosol_0. Dihydrofolate:NADP+ oxidoreductase One carbon pool by folate / Folate biosynthesis EC:1.5.1.3, encoded by CLO1313_RS05255_CDS_1.
- 7 8 Dihydroneopterin 3 triphosphate + 3 H2O → Dihydroneopterin + 3 H plus + 3 Phosphate in the cytosol_0. Alkaline phosphatase Dihydroneopterin (EC 3.1.3.1), encoded by Unknown.
- Glycolaldehyde + H2O + NAD → Glycolate + 2 H plus + NADH in the cytosol_0. Glycolaldehyde dehydrogenase (EC 1.2.1.21), encoded by Unknown.

Subsystem: Folate Metabolism